Drug metabolism - cytochrome P450 in Gardnerella vaginalis
Subsystem of 2702.92 (emmamglass/bacterialvaginosis_interactions), a genome-scale metabolic model of Gardnerella vaginalis. It holds 4 reactions and 2 genes.
The model file names no subsystems; reactions are grouped by the subsystem or pathway that their identifiers have in BiGG, VMH, KEGG or MetaCyc, so a group may be only a fragment of its pathway.
Identifiers like gvg:HMPREF0421_20841 are KEGG genes, often of other species, which seem to stand in for this genome's matching genes.

1. 2-phenyl-1,3-propanediol monocarbamate:NAD+ oxidoreductase, EC 1.1.1.1
   2-Phenyl-1,3-propanediol monocarbamate + NAD <=> 3-Carbamoyl-2-phenylpropionaldehyde + NADH + H+  (cytosol)
   Genes: gvg:HMPREF0421_20841

2. 4-hydroxy-5-phenyltetrahydro-1,3-oxazin-2-one:NAD+ oxidoreductase, EC 1.1.1.1
   4-Hydroxy-5-phenyltetrahydro-1,3-oxazin-2-one + NAD => 5-Phenyl-1,3-oxazinane-2,4-dione + NADH + H+  (cytosol)
   Genes: gvg:HMPREF0421_20841

3. alcophosphamide:NAD+ oxidoreductase, EC 1.1.1.1
   Aldophosphamide + NADH + H+ <=> Alcophosphamide + NAD  (cytosol)
   Genes: gvg:HMPREF0421_20841

4. 4-Glutathionyl Cyclophosphamide Hydrolase, EC 2.5.1.18
   GSH + Aldophosphamide <=> 4-Glutathionyl cyclophosphamide + H2O  (cytosol)
   Genes: abs:AZOBR_p1130155